Pathway: Aminoacyl-tRNA biosynthesis - Erysipelothrix sp. Poltava
KEGG pathway erv00970
Organism: Erysipelothrix sp. Poltava (Prokaryotes > Bacteria > other Bacillota > Erysipelothrix)
The steps and any description are KEGG's general ones. This genome's genes are matched to them by orthology.
Only part of this genome's gene assignments is listed here.
Class: Genetic Information Processing > Translation

[Reactions]
L-Cysteine => L-Cysteinyl-tRNA(Cys). ATP + L-Cysteine + tRNA(Cys) <=> AMP + Diphosphate + L-Cysteinyl-tRNA(Cys) (R03650, EC 6.1.1.16). Catalysed by cysteinyl-tRNA synthetase: cysS (MX850_08100).
L-Glutamate => L-Glutamyl-tRNA(Gln). ATP + L-Glutamate + tRNA(Gln) <=> AMP + Diphosphate + L-Glutamyl-tRNA(Gln) (R03651, EC 6.1.1.24). Catalysed by nondiscriminating glutamyl-tRNA synthetase: gltX (MX850_07460).
L-Tryptophan => L-Tryptophanyl-tRNA(Trp). ATP + L-Tryptophan + tRNA(Trp) <=> AMP + Diphosphate + L-Tryptophanyl-tRNA(Trp) (R03664, EC 6.1.1.2). Catalysed by tryptophanyl-tRNA synthetase: trpS (MX850_01010).
L-Glutamate => L-Glutamyl-tRNA(Glu). tRNA(Glu) + L-Glutamate + ATP <=> L-Glutamyl-tRNA(Glu) + Diphosphate + AMP (R05578, EC 6.1.1.24). Catalysed by nondiscriminating glutamyl-tRNA synthetase: gltX.

[Other genes on the map]
MX850_04365: tRNA-Asn [K14220]
MX850_04375: tRNA-Asn [K14220]
MX850_11165: tRNA-Ile [K14227]
MX850_05465: tRNA-Tyr [K14236]
